2-Acyl-sn-glycero-3-phosphoethanolamine (N-C16:0) metabolism (SMP0700230)

Organism: Vibrio fluvialis PG41
Category: Metabolite Pathway / Metabolic
Propagated by homology from SMP0653518

Summary
The metabolism of 1-Acyl-sn-glycero-3-phosphoethanolamine compounds represents a tightly coordinated sequence of biosynthetic and degradative processes that connect lipid metabolism with central carbon pathways such as glycolysis. The pathway typically begins with the formation of glycerol 3-phosphate, generated through the NADPH-dependent reduction of dihydroxyacetone phosphate (DHAP) by glycerol-3-phosphate dehydrogenase, linking the lipid pathway to glycolytic intermediates. This glycerol 3-phosphate then serves as a foundational scaffold for phospholipid biosynthesis. In the first acylation step, glycerol-3-phosphate acyltransferase transfers an acyl group from a corresponding acyl-CoA (such as lauroyl-, myristoyl-, or palmitoyl-CoA) to the sn-1 position, producing a lysophosphatidic acid (LysoPA) species. A second acyl chain, typically unsaturated, is added at the sn-2 position by 1-acylglycerol-3-phosphate O-acyltransferase, forming a fully acylated phosphatidic acid (PA). This PA is then activated by CDP-diglyceride synthetase using cytidine triphosphate (CTP) to yield CDP-diacylglycerol (CDP-DG), a key intermediate in the biosynthesis of phospholipids. Through the action of phosphatidylserine synthase, L-serine is incorporated to form phosphatidylserine (PS), which is subsequently decarboxylated by phosphatidylserine decarboxylase to produce phosphatidylethanolamine (PE). This PE can then undergo N-acylation of its ethanolamine headgroup, catalyzed by phospholipase A1, which transfers an additional acyl group (often saturated) from an acyl-CoA to form 1-Acyl-sn-glycero-3-phosphoethanolamine (N-acyl-PE). At this point, the N-acyl-PE molecule may function as a membrane-associated signaling or structural lipid. However, it can also be routed back into central metabolism. Glycerophosphoryl diester phosphodiesterase hydrolyzes the compound to yield 1-acyl-sn-glycerol 3-phosphate, ethanolamine, and a proton. The liberated ethanolamine is further catabolized by ethanolamine ammonia-lyase, which converts it into acetaldehyde and ammonia. Acetaldehyde is then oxidized by acetaldehyde dehydrogenase in the presence of NAD⁺ and Coenzyme A to form acetyl-CoA, a core metabolic intermediate that feeds directly into the TCA cycle or glycolysis via the acetyl-CoA.